Exchange/demand reaction in Streptococcus agalactiae CCUG 29782
Subsystem of AGORA2 Streptococcus agalactiae CCUG 29782, a genome-scale metabolic model of Streptococcus agalactiae CCUG 29782, version 2.01. It holds 476 reactions and 121 genes.

reaction | equation | compartment | EC | gene rule | PMID
Demand for ATP, Cytosolic | ATP + H2O => ADP + H+ + phosphate | cytosol | - | - | -
DNA replication | => DNA replication | cytosol | - | (WP_000246601.1 or SAG0056_RS0110535) and SAG0056_RS0108340 and SAG0056_RS0100920 and unknown gene and (SAG0056_RS0108950 or WP_001152978.1) and SAG0056_RS0109975 and SAG0056_RS0109665 and (SAG0056_RS0107635 or dnaA [WP_000138202.1]) and (gyrB [WP_000134196.1] or SAG0056_RS0100595 or QOR44_RS03030 [WP_001106189.1]) and (SAG0056_RS0103520 or WP_000734875.1 or WP_000161120.1) and SAG0056_RS0104180 and unknown gene and SAG0056_RS0106680 and SAG0056_RS0109360 and SAG0056_RS0107630 and (SAG0056_RS0104270 or WP_000221690.1) and SAG0056_RS0109465 and SAG0056_RS0104395 and SAG0056_RS0108460 and (SAG0056_RS0102580 or SAG0056_RS0109045) and (SAG0056_RS0104275 or WP_000351874.1) and SAG0056_RS0104845 and SAG0056_RS0108345 | -
Protein biosynthesis | => Protein biosynthesis | cytosol | - | SAG0056_RS0102335 and SAG0056_RS0106945 and SAG0056_RS0100250 and SAG0056_RS0100275 and SAG0056_RS0106905 and (SAG0056_RS0106685 or fmt [WP_000163893.1]) and SAG0056_RS0100815 and SAG0056_RS0107845 and SAG0056_RS0105240 and SAG0056_RS0105425 and SAG0056_RS0106915 and SAG0056_RS0103225 and SAG0056_RS0106870 and SAG0056_RS0104620 and SAG0056_RS0106860 and SAG0056_RS0102410 and SAG0056_RS0106825 and SAG0056_RS0109265 and SAG0056_RS0106865 and SAG0056_RS0106850 and SAG0056_RS0106940 and SAG0056_RS0107690 and SAG0056_RS0108005 and SAG0056_RS0101760 and SAG0056_RS0106455 and SAG0056_RS0104110 and unknown gene and SAG0056_RS0106895 and SAG0056_RS0103235 and SAG0056_RS0109845 and SAG0056_RS0108000 and SAG0056_RS0104850 and SAG0056_RS0106155 and SAG0056_RS0104610 and SAG0056_RS0100740 and SAG0056_RS0103295 and SAG0056_RS0106935 and unknown gene and SAG0056_RS0107575 and SAG0056_RS0100770 and SAG0056_RS0103300 and SAG0056_RS0102885 and SAG0056_RS0108010 and SAG0056_RS0106855 and SAG0056_RS0103530 and SAG0056_RS0106910 and SAG0056_RS0106930 and SAG0056_RS0100495 and SAG0056_RS0105125 and SAG0056_RS0108035 and SAG0056_RS0105120 and SAG0056_RS0109555 and SAG0056_RS0101215 and SAG0056_RS0106465 and SAG0056_RS0109255 and SAG0056_RS0106810 and SAG0056_RS0106890 and SAG0056_RS0108015 and SAG0056_RS0100205 and SAG0056_RS0102890 and SAG0056_RS0109000 and SAG0056_RS0106900 and SAG0056_RS0101015 and SAG0056_RS0106880 and SAG0056_RS0107830 and SAG0056_RS0103175 and (SAG0056_RS0105045 or SAG0056_RS0106875) and SAG0056_RS0106925 and SAG0056_RS0106820 and SAG0056_RS0106920 and SAG0056_RS0104615 and SAG0056_RS0100210 and SAG0056_RS0103950 and SAG0056_RS0106845 and SAG0056_RS0107470 and SAG0056_RS0106885 and SAG0056_RS0104840 | -
RNA transcription | => RNA transcription | cytosol | - | SAG0056_RS0106385 and (rpoD [WP_000818341.1] or SAG0056_RS0103515) and SAG0056_RS0106815 and (WP_000754612.1 or SAG0056_RS0106235) and SAG0056_RS0100475 and SAG0056_RS0100480 and SAG0056_RS0110000 and SAG0056_RS0103080 and SAG0056_RS0109995 and SAG0056_RS0109980 and SAG0056_RS0103145 and unknown genes | -
Boundary reactions, cytosol, leaves the system: 5-deoxyribose; 5-Methylthio-D-ribose; Hydroquinone; Sodium; Biotin; 5-Deoxyadenosine; teichuronic acid (GlcA + GalNac, 45 repeating unit).
Boundary reactions, cytosol, both ways: 4,5-dihydroxy-2,3-pentanedione; Produced biomass; Peptidoglycan polymer (n-1 subunits); Sulfur.
Boundary reactions, extracellular space, both ways: 1-hydroxy S-ibuprofen; 1-hydroxy S-ibuprofen-glucuronide; 1-OH-midazolam-glucuronide; 1-OH-midazolam; meso-2,6-Diaminoheptanedioate; 2-hydroxy-atorvastatin-acid / ortho-hydroxy-atorvastatin acid; 2-hydroxy-atorvastatin-acyl-glucuronide; 2-hydroxy-atorvastatin-lactone / ortho-hydroxy-atorvastatin lactone; 2-hydroxy-atorvastatin-lactone-glucuronide; 2-hydroxy-S-ibuprofen; 2-hydroxy S-ibuprofen-glucuronide; 2-Hydroxycarbamazepine; 2-Hydroxy Carbamazepine Glucuronide; 2-Hydroxymetronidazole; 2-Hydroxymetronidazole Glucuronide; 3-hydroxy S-ibuprofen; 3-hydroxy S-ibuprofen-glucuronide; 3-methoxy-acetaminophen; 3-Hydroxycarbamazepine; 3-Hydroxy Carbamazepine Glucuronide; 3-Hydroxydesloratadine; 3-Hydroxydesloratadine Glucuronide; 3-Hydroxy N-Desethylamiodarone (3-Hydroxy_MDEA) (M8); 3-Hydroxy N-Desethylamiodarone Glucuronide (3-Hydroxy_MDEA_Glc) (M15); 3-Hydroxymorphinan; 3-Hydroxymorphinan O-Glucuronide; 4-Amino-5-hydroxymethyl-2-methylpyrimidine; 4-Dehydroxytempol; 4-Dehydroxytempol 1-O-Glucuronide; 4-OH-midazolam-glucuronide; 4-Hydroxydiclofenac; 4-Hydroxydiclofenac Glucuronide; 4-Hydroxybenzyl Ketoprofen; 4-Hydroxybenzyl Ketoprofen Glucuronide; 4-Hydroxy Levamisole (M1); 4-Hydroxy Levamisole Glucuronide; 4-Hydroxymethamphetamine; 4-Hydroxymethamphetamine Glucuronide; 4-Hydroxypropanolol; 4-Hydroxypropranolol Glucuronide; 4-Hydroxytriazolam; 4-Hydroxy Triazolam Glucuronide; 4-Hydroxyvoriconazole; 4-Hydroxyvoriconazole Glucuronide; 4-OH-midazolam; 5-Hydroxy-Sulfapyridine; 5-Hydroxy-Sulfapyridine-O-Glucuronide; 5-hydroxy-fluvastatin; 5-hydroxy-fluvastatin-glucuronide; 6-beta-OH-gliclazide; 6-beta-OH-gliclazide-glucuronide; 6-hydroxy-fluvastatin; 6-hydroxy-fluvastatin-glucuronide; 7-Aminoclonazepam; 7-beta-OH-gliclazide; 7-beta-OH-gliclazide-glucuronide; 7-hydroxy-Efavirenz; 7-hydroxy-Efavirenz Glucuronide; 8,14-Dihydroxyefavirenz; 8,14-Dihydroxyefavirenz Glucuronide; 8-hydroxy-Efavirenz; 8-hydroxy-Efavirenz Glucuronide; chenodeoxycholate; N-Hydroxylated Phenacetin; N-Hydroxylated Phenacetin Glucuronide; R-6-Hydroxywarfarin; R-6-Hydroxywarfarin Glucuronate; R-7-Hydroxywarfarin; R-7-Hydroxy Warfarin Glucuronate; R-8-Hydroxywarfarin; R-8-Hydroxywarfarin Glucuronate; S-4-Hydroxywarfarin; S-4-Hydroxywarfarin Glucuronate; S-6-Hydroxywarfarin; S-6-Hydroxywarfarin Glucuronate; Acetate; Acetyl 4-Aminobenzoylglycine; Acetyl 4-Aminobenzoylglycine Glucuronide; Acetaldehyde; N-acetyl-D-glucosamine; acetaminophen/ paracetamol; Acetaminophen Glucuronide; Acetaminophen glucuronide; N-acetylneuraminate; (R)-Acetoin; Adenine; Adenosylcobalamin; L-alanine; L-alanyl-L-aspartate; L-alanyl-L-glutamine; L-alanyl-L-glutamate; L-alanylglycine; L-alanyl-L-histidine; L-alanyl-L-leucine; L-alanyl-L-threonine; 4-Hydroxyalprazolam; 4-Hydroxyalprazolam Glucuronide; Alpha-Hydroxyalprazolam; Alpha-Hydroxyalprazolam Glucuronide; Desmethylalfentanil (AM14); Desmethylalfentanil Glucuronide (AM14 Glucuronide); AM1c (cyclosporine); AM1c-glucuronide (cyclosporine); N-(4-Hydroxyphenyl)Propanamide (AM5); N-(4-Hydroxyphenyl)Propanamide Glucuronide (AM5 Glucuronide); Desmethylnoralfentanil (AM6); Desmethylnoralfentanil Glucuronide (AM6 Glucuronide); Amiodarone; Carboxylamiodarone (M12); Carboxylamiodarone Glucuronide (M19); Amiodarone Glucuronide (M16); 4-Aminobenzoylglycine; 4-Aminobenzoylglycine Glucuronide; Oxidation Product Of M3 M6; Amantadine M6 Glucuronide; 7-Amino Nitrozepam; L-arabinose; Arbutin; L-arginine; Arsenobetaine; L-asparagine; L-aspartate; atorvastatin-acid; atorvastatin-acyl-glucuronide / G2; atorvastatin-ether-glucuronide -G1; atorvastatin-lactone; atorvastatin-lactone-ether-glucuronide / G3; (Bis-(P-Hydroxyphenyl)-Pyridyl-2-Methane; Bis-(P-Hydroxy-Phenyl)-Pyridyl-2-Methane Glucuronide; BILR 355; BILR M10; BILR M12; BILR M14; BILR M15; BILR M16; BILR M7; Bosentan; Bosentan Glucuronide; Biotin; benzoate; Benzoic Acid Glucuronide; calcium(2+); S-carboxy ibuprofen; S-carboxy ibuprofen glucuronide; Carbamazepine; Carbamazepine Glucuronide; Cadmium; CD6168; CD6168 Glucuronide; cellobiose.
Boundary reactions, extracellular space, both ways: L-cysteinylglycine; Chloramphenicol; Chloramphenicol 3-Glucuronide; Choline; Cholate; Choline sulfate; Citrate; Chloride; Celecoxib; Carboxycelecoxib; Carboxycelecoxib Glucuronide; Celecoxib Glucuronide; Clopidogrel Carboxylic Acid; Clopidogrel Acyl-Beta-D-Glucuronide; Carbon dioxide; Co2+; L-Carnitine; cerivastatin-M1; cerivastatin-M23; crotonobetaine; Cu2+; cerivastatin-M1-glucuronide; cerivastatin-M23-glucuronide; L-cysteine; Clonazepam; Deaminated Amiodarone (M5); Deaminated Amiodarone Glucuronide (M14); Diclofenac; Diclofenac Acyl Glucuronide; deoxycholic acid; Di-N-Desethylamiodarone (DDEA); Di-N-Desethylamiodarone Glucuronide Conjugate (DDEA_Glc); Desmethylastemizole; Desmethylastemozole Glucuronide; Gemcitabine; 2,2-Difluorodeoxyuridine; glycochenodeoxycholate; 1,4-Dihydroxy-2-naphthoate; Diacetyl; Digoxin; Digoxin 16-Glucuronide; Deleobuvir; Deleobuvir Glucuronide; 5-O-Desmethyl Donepezil; 6-O-Desmethyldonepezil; Donepezil Metabolite M11; Donepezil Metabolite M12; Donepezil Metabolite M13; Donepezil Metabolite M14; Donepezil Metabolite M9; Etravarine Dihydroxylated (M4, M5, M6); Etravarine Dihydroxylated Glucuronide; Dihydroxyvoriconazole; Dihydroxyvoriconazole Glucuronide; 2-deoxy-D-ribose; Dextrorphan; Dextrorphan O-Glucuronide; Efavirenz; Efavirenz Glucuronide; Eltrombopag; Eltrombopag Glucuronide (M2); Eltrombopag M3 (Glucuronide Conjugate); Eltrombopag M4 (Glucuronide Conjugate); Estradiol c; Estriol c; Estrone cytosol; Ethanol; Ezetimibe; Ezetimibe Glucuronide; Fe2+; Fe3+; Ferrichrome; Formate; D-Fructose; fluvastatin; fluvstatin-glucuronide; des-isopropyl-dihydro-fluvastatin-tetranor; des-isopropyl-dihydro-fluvastatin-tetranor-glucuronide; D-Galactose; galactitol; D-Glucosamine; gamma-butyrobetaine; glycocholate; glucuronide-conjugate of 3-methoxy-acetaminophen; D-glucose; D-glucuronate; L-glutamine; Galantamine; Galantamine Glucuronide; L-glutamate; Glycine; Glycyl-L-asparagine; Glycyl-L-aspartate; glycine betaine; Glycerol; Glycerol 3-phosphate; Gly-Cys; Glycyl-L-glutamine; Glycyl-L-glutamate; Glycylleucine; Glycyl-L-methionine; Glycylphenylalanine; Glycylproline; Glycyl-L-tyrosine; Gemfibrozil; Gemfibrozil 1-O-Beta-Glucuronide; Gemfibrozil M1 (4-Ring Hydroxylated Metabolite); Gemfibrozil M2 (Benzyl Alcohol Metabolite); Gemfibrozil M3 (Benzoic Acid Metabolite); M3 Glucuronide; M2 Glucuronide; M1 Glucuronide; glucuronide-thiomethyl-acetaminophen conjugate; proton; Water; Hydrogen sulfide; L-histidine; Hesperetin; Hesperetin 3,7-Diglucuronide; Hesperetin 3-O-Glucuronide (Aglycone Of Hesperidin); Hesperetin 3-O-Sulfate; Hesperetin 3-O-Glucuronide 7-Sulfate; Hesperetin 7-O-Glucuronide (Aglycone Of Hesperidin); Hesperetin 7-O-Sulfate; Hesperetin 7-O-Glucuronide 3-Sulfate; ibuprofen-S; ibuprofen acyl glucuronide; L-isoleucine; Indomethacin; Indomethacin Glucuronide; Indinavir; Indanyl Glucuronide M1; Isosorbide 5-Mononitrate; Isosorbide 5-Mononitrate 2-Beta-D-Glucuronide; potassium; Ketoprofen (2-(3-Benzoylphenyl)Propionic Acid); Ketoprofen Glucuronide; D-lactate; L-lactate; Lactose; L-leucine; Losartan-E3174/ losartan-M6; Losartan; Losartan-N1-glucuronide; Losartan-M4 (glucuronide derivative); Losartan-N2-glucuronide / Losartan-M7; L-lysine; Maltose; Maltohexaose; maltotriose.
Boundary reactions, extracellular space, both ways: D-Mannose; Midazolam; Midazolam Glucuronide; Midazolam-Glucuronide; D-Methionine; L-methionine; L-methionyl-L-alanine; L-methionine-R-sulfoxide; L-Methionine Sulfoxide; magnesium; Misonidazole; Misonidazole Glucuronide; Mn2+; D-Mannitol; Menaquinone 7; Menaquinone 8; Morphine; Morphine 3-Glucuronide; Morphine 6-Glucuronide; Metronidazole; Metronidazole Beta-D-Glucuronide; Sodium; Nicotinate; Nitrosochloramphenicol; Ammonium; Nisoldipine (M5); Nisoldipine (M5) Glucuronide; Norverapamil; Norverapamil Glucuronide; Nitrazepam, Benzalin, Neozepam; O2; O-Desmethylepigalantamine; O-Desmethylepigalantamine Glucuronide; O-Desmethylgalantamine; O-Desmethylgalantamine Glucuronide; Etravarine Monohydroxylated (M1, M2, M3); Etravarine Monohydroxylated Glucuronide (M7); P-Hydroxyphenobarbital; Phenobarbital O-Glucuronide; Ornithine; L-phenylalanine; Protoheme; p-hydroxyphenylpropionic acid; 3-(3-Hydroxyphenyl)Propionate Glucuronide; Phenacetin Glucuronide; hydrogenphosphate; (R)-Pantothenate; L-proline; Probenecid; Probenecid Acyl Beta-D-Glucuronide; Prontosil; Prontosil Glucuronide; Propranolol; Propranolol Glucuronide; Paroxetine Mi; Paroxetine Mii; Paroxetine Mii Glucuronide; Paroxetine Mi Glucuronide; Putrescine; pitavastatin; pitavastatin-glucuronide; pullulan (n=1200 repeat units, alpha-1,4 and alph-1,6 bounds); pravastatin; pravastatin glucuronide; Ubiquinone-8; R406; Lactam N-Glucuronide Of R406; R529; Glucuronide R529; Regorafenib; Repaglinide; Repaglinide Acyl-Beta-D-Glucuronide; D-ribose; Riboflavin; SKF 104557 (N-Despropyl Ropinirole); SKF 104557 Carbamyl Glucuronide; SKF 96990; SKF 96990 Glucuronide; Hydroxy Ropinirole; SKF 89124 Glucuronide; rosuvastatin; rosuvastatin-glucuronide; Salicin; Sb-611855 (Intermediate Of M3); Sb_Y (Intermediate Of M4); D-glucitol; SCH 488128; SCH 57871; SCH 57871 Glucuronide; L-serine; Nw 1689 (N-Dealkylated Safinamide); Nw 1689 Acyl Glucuronide; Sulfathiazole; Sulfathiazole Glucuronide; simvastatin-acyl-glucuronide; 2-Sulfamoylacetylphenol; 2-Sulfamoylacetylphenol Glucuronide; simvastatin dihydroxy acid form; SN-38; SN38 glucuronide; sulfate; Spermidine; Sulfinpyrazone; Sulfinpyrazone Glucuronide; Sulfinpyrazone Sulfone; Sulfinpyrazone Sulfone Glucuronide; Sitagliptin; Sitagliptin M3 (Ether Glucuronide Conjugate Of A Hydroxylated Derivative); Sitagliptin M4 (N-Carbomyl Glucuronide Conjugate); Succinate; Sucrose; N-(2-Methyl-3-Chlorophenyl)-Anthranilic Acid; Taurine; taurocholate; taurochenodeoxycholate; Taurodeoxycholic acid; Troglitazone; Troglitazone Glucuronide; Thiamin; L-threonine; thiomethyl-sulphoxide-conjugate-acetaminophen; Tolfenamic Acid; Tolfenamic Acid 1A; Tolfenamic Acid 1B; Tolfenamic Acid 1X; Tolfenamic Acid 2; Tolfenamic Acid 2A; Tolfenamic Acid 3; Tolfenamic Acid 4; N-(2-Hydroxymethyl-3-Chlorophenyl)-Anthranilic Acid; N-(2-Hydroxymethyl-3-Chloro-4-Hydroxyphenyl)-Anthranilic Acid; N-(2-Formyl-3-Chlorophenyl) Anthranilic Acid; N-(2-Methyl-3- Chloro-4-Hydroxyphenyl)-Anthranilic Acid; Tolfenamic Acid M4A; N-(2-Methyl-3-Chloro-5-Hydroxyphenyl)-Anthranilic Acid; Tolfenamic Acid M5A; Tolfenamic Acid M5B; N-(2-Carboxy-3-Chlorophenyl)-Anthranilic Acid; N-(2-Methyl-3-Chloro-4-Metoxyphenyl)-Anthranilic Acid; Telmisartan; Telmisartan Glucuronide; thiomethyl-conjugate-acetaminophen; Tolcapone; Tolcapone N-Acetyl Amino Metabolite; Tolcapone N-Acetyl Amino Glucuronide; Tolcapone Amine Derivative; Tolcapone Amine Glucuronide; Tolcapone 3-Beta-D-Glucuronide; Tempol 1-O-Glucuronide And 4-O-Glucoside; Tempol 4-O-Glucoside.
Boundary reactions, extracellular space, both ways: Tempol 4-O-Glucuronide; Tempol Hydroxylamine; Trehalose; L-tryptophan; thiomethyl-sulphoxide-acetaminophen-glucuronide; L-tyrosine; uracil; Urea; L-valine; Xanthine; Zinc.

Genes: WP_000246601.1, SAG0056_RS0110535, SAG0056_RS0108340, SAG0056_RS0100920, SAG0056_RS0108950, WP_001152978.1, SAG0056_RS0109975, SAG0056_RS0109665, SAG0056_RS0107635, dnaA, gyrB, SAG0056_RS0100595, QOR44_RS03030, SAG0056_RS0103520, WP_000734875.1, WP_000161120.1, SAG0056_RS0104180, SAG0056_RS0106680, SAG0056_RS0109360, SAG0056_RS0107630, SAG0056_RS0104270, WP_000221690.1, SAG0056_RS0109465, SAG0056_RS0104395, SAG0056_RS0108460, SAG0056_RS0102580, SAG0056_RS0109045, SAG0056_RS0104275, WP_000351874.1, SAG0056_RS0104845, SAG0056_RS0108345, SAG0056_RS0102335, SAG0056_RS0106945, SAG0056_RS0100250, SAG0056_RS0100275, SAG0056_RS0106905, SAG0056_RS0106685, fmt, SAG0056_RS0100815, SAG0056_RS0107845, SAG0056_RS0105240, SAG0056_RS0105425, SAG0056_RS0106915, SAG0056_RS0103225, SAG0056_RS0106870, SAG0056_RS0104620, SAG0056_RS0106860, SAG0056_RS0102410, SAG0056_RS0106825, SAG0056_RS0109265, SAG0056_RS0106865, SAG0056_RS0106850, SAG0056_RS0106940, SAG0056_RS0107690, SAG0056_RS0108005, SAG0056_RS0101760, SAG0056_RS0106455, SAG0056_RS0104110, SAG0056_RS0106895, SAG0056_RS0103235, SAG0056_RS0109845, SAG0056_RS0108000, SAG0056_RS0104850, SAG0056_RS0106155, SAG0056_RS0104610, SAG0056_RS0100740, SAG0056_RS0103295, SAG0056_RS0106935, SAG0056_RS0107575, SAG0056_RS0100770, SAG0056_RS0103300, SAG0056_RS0102885, SAG0056_RS0108010, SAG0056_RS0106855, SAG0056_RS0103530, SAG0056_RS0106910, SAG0056_RS0106930, SAG0056_RS0100495, SAG0056_RS0105125, SAG0056_RS0108035, SAG0056_RS0105120, SAG0056_RS0109555, SAG0056_RS0101215, SAG0056_RS0106465, SAG0056_RS0109255, SAG0056_RS0106810, SAG0056_RS0106890, SAG0056_RS0108015, SAG0056_RS0100205, SAG0056_RS0102890, SAG0056_RS0109000, SAG0056_RS0106900, SAG0056_RS0101015, SAG0056_RS0106880, SAG0056_RS0107830, SAG0056_RS0103175, SAG0056_RS0105045, SAG0056_RS0106875, SAG0056_RS0106925, SAG0056_RS0106820, SAG0056_RS0106920, SAG0056_RS0104615, SAG0056_RS0100210, SAG0056_RS0103950, SAG0056_RS0106845, SAG0056_RS0107470, SAG0056_RS0106885, SAG0056_RS0104840, SAG0056_RS0106385, rpoD, SAG0056_RS0103515, SAG0056_RS0106815, WP_000754612.1, SAG0056_RS0106235, SAG0056_RS0100475, SAG0056_RS0100480, SAG0056_RS0110000, SAG0056_RS0103080, SAG0056_RS0109995, SAG0056_RS0109980, SAG0056_RS0103145